Transport, ER to ER membrane in Yarrowia lipolytica
Subsystem of Genome-scale model of Yarrowia lipolytica W29 (yhong075-sketch/iyali26_gem), a genome-scale metabolic model of Yarrowia lipolytica. It holds 4 reactions.

1. lignoceric acid transport, ER membrane-ER (R1694)
   lignoceric acid [endosomal membrane] ⇌ lignoceric acid [endoplasmic reticulum]

2. cerotic acid transport, ER membrane-ER (R1695)
   cerotic acid [endosomal membrane] ⇌ cerotic acid [endoplasmic reticulum]

3. ergosterol transport, ER-ER membrane (R1696)
   ergosterol [endoplasmic reticulum] ⇌ ergosterol [endosomal membrane]

4. phosphate transport, ER-ER membrane (R1697)
   phosphate [endoplasmic reticulum] → phosphate [endosomal membrane]